Cardiolipin Biosynthesis CL(i-13:0/i-14:0/i-24:0/a-25:0) (SMP0057849, PW058774)

Organism: Homo sapiens
Category: Disease

Description:
Cardiolipin (CL) is an important component of the inner mitochondrial membrane where it constitutes about 20% of the total lipid composition. It is essential for the optimal function of numerous enzymes that are involved in mitochondrial energy metabolism. (Wikipedia) Cardiolipin biosynthesis occurs mainly in the mitochondria, but there also exists an alternative synthesis route for CDP-diacylglycerol that takes place in the endoplasmic reticulum. This second route may supplement this pathway. All membrane-localized enzymes are coloured dark green in the image. First, dihydroxyacetone phosphate (or glycerone phosphate) from glycolysis is used by the cytosolic enzyme glycerol-3-phosphate dehydrogenase [NAD(+)] to synthesize sn-glycerol 3-phosphate. Second, the mitochondrial outer membrane enzyme glycerol-3-phosphate acyltransferase esterifies an acyl-group to the sn-1 position of sn-glycerol 3-phosphate to form 1-acyl-sn-glycerol 3-phosphate (lysophosphatidic acid or LPA). Third, the enzyme 1-acyl-sn-glycerol-3-phosphate acyltransferase converts LPA into phosphatidic acid (PA or 1,2-diacyl-sn-glycerol 3-phosphate) by esterifying an acyl-group to the sn-2 position of the glycerol backbone. PA is then transferred to the inner mitochondrial membrane to continue cardiolipin synthesis. Fourth, magnesium-dependent phosphatidate cytidylyltransferase catalyzes the conversion of PA into CDP-diacylglycerol. Fifth, CDP-diacylglycerol--glycerol-3-phosphate 3-phosphatidyltransferase synthesizes phosphatidylglycerophosphate (PGP). Sixth, phosphatidylglycerophosphatase and protein-tyrosine phosphatase dephosphorylates PGP to form phosphatidylglycerol (PG). Last, cardiolipin synthase catalyzes the synthesis of cardiolipin by transferring a phosphatidyl group from a second CDP-diacylglycerol to PG. It requires a divalent metal cation cofactor. Newly synthesized cardiolipins undergo remodeling, a process carried out by the enzyme tafazzin. A mutated tafazzin gene disrupts this post-synthetic remodeling and causes Barth syndrome (BTHS), an X-linked human disease (PMID: 16973164). BTHS patients seem to lack acyl specificity and consequently, many potential cardiolipin species can exist (PMID: 16226238).

Proteins:
Phosphatidate cytidylyltransferase 2 (CDS2, O95674); Cardiolipin synthase (CRLS1, Q9UJA2); CDP-diacylglycerol--glycerol-3-phosphate 3-phosphatidyltransferase, mitochondrial (PGS1, Q32NB8); Glycerol-3-phosphate acyltransferase 1, mitochondrial (GPAM, Q9HCL2); Glycerol-3-phosphate dehydrogenase [NAD(+)], cytoplasmic (GPD1, P21695); Phosphatidylglycerophosphatase and protein-tyrosine phosphatase 1 (PTPMT1, Q8WUK0); 1-acyl-sn-glycerol-3-phosphate acyltransferase epsilon (AGPAT5, Q9NUQ2)

Metabolites:
CDP-DG(i-13:0/i-14:0); CDP-DG(i-24:0/a-25:0); CL(i-13:0/i-14:0/i-24:0/a-25:0); Coenzyme A; Cytidine monophosphate; Cytidine triphosphate; Dihydroxyacetone phosphate; Glycerol 3-phosphate; Hydrogen Ion; Isotetradecanoyl-CoA; Isotridecanoyl-CoA; LPA(i-13:0/0:0); NAD; NADH; PA(i-13:0/i-14:0); PG(i-13:0/i-14:0); PGP(i-13:0/i-14:0); Phosphate; Pyrophosphate; Water

Steps:
1. NADH + Dihydroxyacetone phosphate + Hydrogen Ion => NAD + Glycerol 3-phosphate; catalysed by Glycerol-3-phosphate dehydrogenase [NAD(+)], cytoplasmic (GPD1)
2. Isotridecanoyl-CoA + Glycerol 3-phosphate => Coenzyme A + LPA(i-13:0/0:0); catalysed by Glycerol-3-phosphate acyltransferase 1, mitochondrial (GPAM)
3. LPA(i-13:0/0:0) + Isotetradecanoyl-CoA => Coenzyme A + PA(i-13:0/i-14:0); catalysed by 1-acyl-sn-glycerol-3-phosphate acyltransferase epsilon (AGPAT5)
4. Cytidine triphosphate + PA(i-13:0/i-14:0) => CDP-DG(i-13:0/i-14:0) + Pyrophosphate; catalysed by Phosphatidate cytidylyltransferase 2 (CDS2); EC 2.7.7.41
5. CDP-DG(i-13:0/i-14:0) + Glycerol 3-phosphate => Cytidine monophosphate + PGP(i-13:0/i-14:0); catalysed by CDP-diacylglycerol--glycerol-3-phosphate 3-phosphatidyltransferase, mitochondrial (PGS1); EC 2.7.8.5
6. Water + PGP(i-13:0/i-14:0) => Phosphate + PG(i-13:0/i-14:0); catalysed by Phosphatidylglycerophosphatase and protein-tyrosine phosphatase 1 (PTPMT1)
7. CDP-DG(i-24:0/a-25:0) + PG(i-13:0/i-14:0) => Cytidine monophosphate + CL(i-13:0/i-14:0/i-24:0/a-25:0); catalysed by Cardiolipin synthase (CRLS1)

Linked pathways:
Glycolysis via Dihydroxyacetone phosphate

References:
PMID 16678169, PMID 21173190, PMID 22409430, PMID 18238778, PMID 16460752, PMID 24549054, PMID 7772607, PMID 14702039, PMID 17974005